One subsystem of SRR9206189.asm1 (Gibbons-Lab/2021_microbiome_course_data), a genome-scale metabolic model of an organism or community that the file does not name: 4 reactions and 4 genes.
The model file names no subsystems; reactions are grouped by the subsystem or pathway that their identifiers have in BiGG, VMH, KEGG or MetaCyc, so a group may be only a fragment of its pathway.

- L-Malate + Nicotinamide adenine dinucleotide => CO2 + Nicotinamide adenine dinucleotide - reduced + Pyruvate in the cytosol. Malic enzyme (NAD) (EC 1.1.1.38, 1.1.1.39), encoded by k141_99_8. Rhea 12653, 12654; KEGG R00214; MetaNetX MNXR101446.
- L-Malate + Nicotinamide adenine dinucleotide phosphate => CO2 + Nicotinamide adenine dinucleotide phosphate - reduced + Pyruvate in the cytosol. Malic enzyme (NADP) (EC 1.1.1.40), encoded by k141_99_8. Rhea 18253, 18254; KEGG R00216; MetaNetX MNXR101443.
- H2O + Diphosphate => H+ + 2 Phosphate in the cytosol. Inorganic diphosphatase (EC 3.6.1.1), encoded by k141_125_2 or k141_66_101. Rhea 24576, 24577; KEGG R00004; MetaNetX MNXR100808.
- ATP + Oxaloacetate => ADP + CO2 + Phosphoenolpyruvate in the cytosol. Phosphoenolpyruvate carboxykinase (EC 4.1.1.49), encoded by k141_29_31. Rhea 18617, 18618; KEGG R00341; MetaNetX MNXR103099.

Genes: k141_99_8, k141_125_2, k141_66_101, k141_29_31

Subsystem: Anaplerotic Reactions